One subsystem of L_lactis_NZ9000 (DriesClose/Validation-PaRMMoSaHN), a genome-scale metabolic model of an organism or community that the file does not name: 19 reactions and 3 genes.

reaction | equation | compartment | EC | gene rule | PMID
ATP:NAD+ 2'-phosphotransferase | ATP + NAD → H+ + ADP + NADP | cytosol | 2.7.1.23 | KDHFCO_02020 | -
ATP:NADH 2'-phosphotransferase | ATP + NADH → H+ + ADP + NADPH | cytosol | 2.7.1.86, 2.7.1.96 | KDHFCO_02020 | -
Isocitrate:NADP+ oxidoreductase (decarboxylating) | NADP + Isocitrate → CO2 + 2-Oxoglutarate + NADPH | cytosol | 1.1.1.42 | KDHFCO_03385 | -
Acetaldehyde:NADP+ oxidoreductase | H2O + NADP + Acetaldehyde → 2 H+ + NADPH + Acetate | cytosol | 1.2.1.4 | - | -
D-glucose-6-phosphate:NADP+ 1-oxidoreductase | NADP + D-glucose-6-phosphate ⇌ H+ + NADPH + 6-phospho-D-glucono-1-5-lactone | cytosol | 1.1.1.49 | KDHFCO_13005 | -
beta-D-Glucose-6-phosphate:NADP+ 1-oxoreductase | NADP + beta-D-Glucose 6-phosphate ⇌ H+ + NADPH + 6-phospho-D-glucono-1-5-lactone | cytosol | 1.1.1.49 | KDHFCO_13005 | -
D-glucose-6-phosphate:NADP+ 1-oxidoreductase | NADP + 6-O-phosphonato-alpha-D-glucopyranose ⇌ H+ + NADPH + 6-phospho-D-glucono-1-5-lactone | cytosol | 1.1.1.49 | KDHFCO_13005 | -
Isocitrate:NADP+ oxidoreductase (decarboxylating) | NADP + Isocitrate ⇌ H+ + NADPH + Oxalosuccinate | cytosol | 1.1.1.42 | KDHFCO_03385 | -
oxalosuccinate carboxy-lyase (2-oxoglutarate-forming) | H+ + Oxalosuccinate → CO2 + 2-Oxoglutarate | cytosol | 1.1.1.42 | KDHFCO_03385 | -
Isocitrate:NADP+ oxidoreductase | NADP + D-threo-Isocitric acid ⇌ H+ + NADPH + Oxalosuccinate | cytosol | 1.1.1.42 | KDHFCO_03385 | -
Isocitrate:NADP+ oxidoreductase | NADP + D-erythro-Isocitric acid ⇌ H+ + NADPH + Oxalosuccinate | cytosol | 1.1.1.42 | KDHFCO_03385 | -
6-Oxohexanoate:NADP oxidoreductase | H2O + NADP + 6-Oxohexanoate ⇌ 2 H+ + NADPH + Adipate | cytosol | 1.2.1.4 | - | -
NAD kinase (GTP) | NAD + GTP → H+ + NADP + GDP | cytosol | 2.7.1.23 | KDHFCO_02020 | -
NAD kinase (dATP) | NAD + dATP → H+ + NADP + dADP | cytosol | 2.7.1.23 | KDHFCO_02020 | -
NAD kinase (dGTP) | NAD + dGTP → H+ + NADP + dGDP | cytosol | 2.7.1.23 | KDHFCO_02020 | -
NAD kinase (dCTP) | NAD + dCTP → H+ + NADP + dCDP | cytosol | 2.7.1.23 | KDHFCO_02020 | -
NAD kinase (dTTP) | NAD + TTP → H+ + NADP + dTDP | cytosol | 2.7.1.23 | KDHFCO_02020 | -
Isocitrate:NADP+ oxidoreductase (decarboxylating) | NADP + D-threo-Isocitric acid → CO2 + 2-Oxoglutarate + NADPH | cytosol | 1.1.1.42 | KDHFCO_03385 | -
Isocitrate:NADP+ oxidoreductase (decarboxylating) | NADP + D-erythro-Isocitric acid → CO2 + 2-Oxoglutarate + NADPH | cytosol | 1.1.1.42 | KDHFCO_03385 | -

Subsystem: NAD/NADP-NADH/NADPH cytosolic interconversion (yeast)